Path2Models BMID000000140774: Arginine and proline metabolism
Organism: Enterobacter cloacae subsp. cloacae (strain ATCC 13047 / DSM 30054 / NBRC 13535 / NCDC 279-56)
61 reactions and 49 genes.
The model assigns no subsystems; reactions are grouped by the KEGG pathway of their KEGG reaction, so a group may be only a fragment of its pathway. Arrows are two-way because the pipeline did not curate directions.

1. L-Glutamate:ammonia ligase (ADP-forming) (MNXR32767_i), EC 6.3.1.2
   H(+) + L-glutamine zwitterion + ADP + phosphate ⇌ NH4(+) + ATP + L-glutamate  (intracellular)
   Genes: ECL_05111 or ECL_01990
   KEGG R00253

2. L-Glutamate:NADP+ oxidoreductase (deaminating) (MNXR33333_i), EC 1.4.1.13, 1.4.1.2, 1.4.1.3, 1.4.1.4
   H2O + NADP(+) + L-glutamate ⇌ H(+) + NH4(+) + 2-oxoglutarate + NADPH  (intracellular)
   Genes: ECL_02460 or ECL_02725 or ECL_04602 or ECL_04603
   KEGG R00248

3. N2-Acetyl-L-ornithine:2-oxoglutarate aminotransferase (MNXR30610_i), EC 2.6.1.11
   2-oxoglutarate + N(2)-acetyl-L-ornithine zwitterion ⇌ 2-acetamido-5-oxopentanoate + L-glutamate  (intracellular)
   Genes: ECL_04736
   KEGG R02283

4. N-acetyl-L-glutamate-5-semialdehyde:NADP+ 5-oxidoreductase (phosphrylating) (MNXR571_i), EC 1.2.1.38
   H(+) + N-acetyl-L-gamma-glutamyl phosphate(3-) + NADPH ⇌ 2-acetamido-5-oxopentanoate + NADP(+) + phosphate  (intracellular)
   Genes: ECL_05030
   KEGG R03443

5. (S)-1-pyrroline-5-carboxylate:NADP+ oxidoreductase (MNXR32829_i), EC 1.5.1.12
   2 H2O + (S)-1-pyrroline-5-carboxylate + NADP(+) ⇌ H(+) + NADPH + L-glutamate  (intracellular)
   Genes: ECL_02619
   KEGG R00708

6. L-Glutamine amidohydrolase (MNXR32746_i), EC 1.4.1.13, 1.4.7.1, 3.5.1.2, 3.5.1.38, 4.3.3.6, 6.3.5.4, 6.3.5.5
   H2O + L-glutamine zwitterion ⇌ NH4(+) + L-glutamate  (intracellular)
   Genes: ECL_01990 or ECL_05111
   KEGG R00256

7. (S)-1-pyrroline-5-carboxylate:NAD+ oxidoreductase (MNXR32068_i), EC 1.5.1.-, 1.5.1.12
   2 H2O + (S)-1-pyrroline-5-carboxylate + NAD(+) ⇌ H(+) + NADH(2-) + L-glutamate  (intracellular)
   Genes: ECL_02619
   KEGG R00707

8. acetyl-CoA:L-glutamate N-acetyltransferase (MNXR30582_i), EC 2.1.4.1, 2.3.1.1
   H(+) + CoA + N-acetyl-L-glutamate(2-) ⇌ acetyl-CoA(4-) + L-glutamate  (intracellular)
   Genes: ECL_04141
   KEGG R00259

9. acetyl-CoA:putrescine N-acetyltransferase (MNXR4515_i), EC 2.3.1.57
   H(+) + N-acetylputrescinium + CoA ⇌ putrescine + acetyl-CoA(4-)  (intracellular)
   Genes: ECL_02186
   KEGG R01154

10. S-adenosylmethioninamine:putrescine 3-aminopropyltransferase (MNXR4892_i), EC 2.5.1.16
   H(+) + spermidine(3+) + 5'-S-methyl-5'-thioadenosine ⇌ putrescine + S-adenosylmethioninaminium  (intracellular)
   Genes: ECL_00926
   KEGG R01920

11. S-adenosyl-L-methionine carboxy-lyase [(5-deoxy-5-adenosyl)(3-aminopropyl)methylsulfonium-forming] (MNXR484_i), EC 4.1.1.50
   H(+) + S-adenosyl-L-methionine ⇌ CO(2) + S-adenosylmethioninaminium  (intracellular)
   Genes: ECL_00925
   KEGG R00178

12. S-adenosylmethioninamine:spermidine 3-aminopropyltransferase (MNXR4895_i), EC 2.5.1.16, 2.5.1.22
   H(+) + 5'-S-methyl-5'-thioadenosine + spermine(4+) ⇌ spermidine(3+) + S-adenosylmethioninaminium  (intracellular)
   Genes: ECL_00926
   KEGG R02869

13. Urea amidohydrolase (MNXR5297_i), EC 3.5.1.5
   2 H(+) + urea + H2O ⇌ CO(2) + 2 NH4(+)  (intracellular)
   Genes: ECL_04387 or ECL_04388 or ECL_04389
   KEGG R00131

14. ATP:carbamate phosphotransferase (MNXR1064_i), EC 2.7.2.2
   2 H(+) + carbamoyl phosphate(2-) + ADP ⇌ CO(2) + NH4(+) + ATP  (intracellular)
   Genes: ECL_00670 or ECL_03998
   KEGG R00150

15. L-arginine carboxy-lyase (agmatine-forming) (MNXR778_i), EC 4.1.1.19
   H(+) + L-argininium(1+) ⇌ CO(2) + agmatinium(2+)  (intracellular)
   Genes: ECL_04269
   KEGG R00566

16. Agmatine amidinohydrolase (MNXR558_i), EC 3.5.3.11
   H2O + agmatinium(2+) ⇌ urea + putrescine  (intracellular)
   Genes: ECL_04268
   KEGG R01157

17. L-ornithine carboxy-lyase (putrescine-forming) (MNXR3986_i), EC 4.1.1.17
   H(+) + L-ornithinium(1+) ⇌ putrescine + CO(2)  (intracellular)
   Genes: ECL_03025 or ECL_04303
   KEGG R00670

18. N2-succinyl-L-arginine iminohydrolase (decarboxylating) (MNXR4763_i), EC 2.6.1.69, 3.5.3.23
   2 H(+) + N(2)-(3-carboxylatopropionyl)-L-arginine(1-) + 2 H2O ⇌ N(2)-succinyl-L-ornithinate(1-) + CO(2) + 2 NH4(+)  (intracellular)
   Genes: ECL_02446
   KEGG R04189

19. urea-1-carboxylate amidohydrolase (MNXR681_i), EC 3.5.1.54
   3 H(+) + urea-1-carboxylate + H2O ⇌ 2 CO(2) + 2 NH4(+)  (intracellular)
   Genes: ECL_02193
   KEGG R00005

20. Carbon-dioxide:ammonia ligase (ADP-forming,carbamate-phosphorylating) (MNXR6370_i), EC 6.3.4.16
   3 H(+) + carbamoyl phosphate(2-) + 2 ADP + phosphate ⇌ CO(2) + NH4(+) + H2O + 2 ATP  (intracellular)
   Genes: ECL_00670 or ECL_03998
   KEGG R00149

21. R07415 (MNXR2613_i), EC 1.4.3.-
   gamma-L-glutamylputrescinium(1+) + H2O + dioxygen ⇌ gamma-glutamyl-gamma-aminobutyraldehyde + NH4(+) + hydrogen peroxide  (intracellular)
   Genes: ECL_02230
   KEGG R07415

22. R07417 (MNXR17281_i), EC 1.2.1.-
   H(+) + H(+) + NADH(2-) + 4-(L-gamma-glutamylamino)butanoate ⇌ gamma-glutamyl-gamma-aminobutyraldehyde + H2O + NAD(+)  (intracellular)
   Genes: ECL_02229
   KEGG R07417

23. R07418 (MNXR2598_i), EC 1.2.1.-
   2 H(+) + 4-(L-gamma-glutamylamino)butanoate + NADPH ⇌ gamma-glutamyl-gamma-aminobutyraldehyde + H2O + NADP(+)  (intracellular)
   Genes: ECL_02229
   KEGG R07418

24. L-Proline:NADP+ 5-oxidoreductase (MNXR55820_i), EC 1.5.1.2
   2 H(+) + (S)-1-pyrroline-5-carboxylate + NADPH ⇌ L-proline + NADP(+)  (intracellular)
   Genes: ECL_01144 or ECL_02619
   KEGG R01251

25. trans-4-Hydroxy-L-proline:NADP+ 5-oxidoreductase (MNXR3012_i), EC 1.5.1.12, 1.5.1.2
   H(+) + H(+) + NADPH + 1-pyrroline-3-hydroxy-5-carboxylate ⇌ NADP(+) + trans-4-hydroxy-L-proline zwitterion  (intracellular)
   Genes: ECL_01144
   KEGG R03293

26. trans-4-Hydroxy-L-proline:NAD+ 5-oxidoreductase (MNXR3011_i), EC 1.5.1.12, 1.5.1.2
   H(+) + H(+) + NADH(2-) + 1-pyrroline-3-hydroxy-5-carboxylate ⇌ NAD(+) + trans-4-hydroxy-L-proline zwitterion  (intracellular)
   Genes: ECL_01144
   KEGG R03291

27. trans-4-Hydroxy-L-proline:(acceptor) oxidoreductase (MNXR59472_i), EC 1.5.-.-, 1.5.1.12, 1.5.99.8
   H(+) + FADH2 + 1-pyrroline-3-hydroxy-5-carboxylate ⇌ trans-4-hydroxy-L-proline zwitterion + FAD  (intracellular)
   Genes: ECL_01144
   KEGG R03295

28. L-Proline:NAD+ 5-oxidoreductase (MNXR4062_i), EC 1.5.1.2, 1.5.99.8
   H(+) + H(+) + NADH(2-) + (S)-1-pyrroline-5-carboxylate ⇌ L-proline + NAD(+)  (intracellular)
   Genes: ECL_01144 or ECL_02619
   KEGG R01248

29. L-1-Pyrroline-3-hydroxy-5-carboxylate:NAD+ oxidoreductase (MNXR26532_i), EC 1.5.1.-, 1.5.1.12
   2 H2O + NAD(+) + 1-pyrroline-3-hydroxy-5-carboxylate ⇌ H(+) + NADH(2-) + 4-hydroxy-L-glutamate(1-)  (intracellular)
   Genes: ECL_02619
   KEGG R04444

30. L-1-Pyrroline-3-hydroxy-5-carboxylate:NADP+ oxidoreductase (MNXR26535_i), EC 1.5.1.12
   2 H2O + NADP(+) + 1-pyrroline-3-hydroxy-5-carboxylate ⇌ H(+) + 4-hydroxy-L-glutamate(1-) + NADPH  (intracellular)
   Genes: ECL_02619
   KEGG R04445

31. L-erythro-4-Hydroxyglutamate:NAD+ oxidoreductase (MNXR54919_i), EC 1.5.1.12, 1.5.99.8
   H2O + L-4-hydroxyglutamate semialdehyde + NAD(+) ⇌ 2 H(+) + NADH(2-) + 4-hydroxy-L-glutamate(1-)  (intracellular)
   Genes: ECL_02619
   KEGG R05051

32. L-erythro-4-hydroxyglutamate:2-oxoglutarate aminotransferase (MNXR59766_i), EC 2.6.1.1, 2.6.1.23
   2-oxoglutarate + 4-hydroxy-L-glutamate(1-) ⇌ L-glutamate + D-4-hydroxy-2-oxoglutarate  (intracellular)
   Genes: ECL_02725
   KEGG R05052

33. D-4-Hydroxy-2-oxoglutarate glyoxylate-lyase (MNXR56317_i), EC 4.1.1.3, 4.1.2.14, 4.1.3.16
   pyruvate + glyoxylate ⇌ D-4-hydroxy-2-oxoglutarate  (intracellular)
   Genes: ECL_01448
   KEGG R00471

34. D-Aspartate:2-oxoglutarate aminotransferase (MNXR59767_i), EC 2.6.1.21
   4-hydroxy-L-glutamate(1-) + oxaloacetate ⇌ D-4-hydroxy-2-oxoglutarate + D-aspartate(1-)  (intracellular)
   Genes: ECL_02725
   KEGG R05053

35. N2-succinyl-L-ornithine:2-oxoglutarate 5-aminotransferase (MNXR32423_i), EC 2.6.1.81
   N(2)-succinyl-L-ornithinate(1-) + 2-oxoglutarate ⇌ N-succinyl-L-glutamic 5-semialdehyde(2-) + L-glutamate  (intracellular)
   Genes: ECL_02449
   KEGG R04217

36. N-succinyl-L-glutamate amidohydrolase (MNXR32394_i), EC 3.5.1.96
   succinate(2-) + L-glutamate ⇌ N-(3-carboxylatopropanoyl)-L-glutamate(3-) + H2O  (intracellular)
   Genes: ECL_02445
   KEGG R00411

37. N-succinyl-L-glutamate 5-semialdehyde:NAD+ oxidoreductase (MNXR4831_i), EC 1.2.1.71
   2 H(+) + NADH(2-) + N-(3-carboxylatopropanoyl)-L-glutamate(3-) ⇌ N-succinyl-L-glutamic 5-semialdehyde(2-) + H2O + NAD(+)  (intracellular)
   Genes: ECL_02447
   KEGG R05049

38. L-Glutamate 5-semialdehyde:NAD+ oxidoreductase (MNXR32297_i), EC 1.5.1.12
   H2O + L-glutamic 5-semialdehyde zwitterion + NAD(+) ⇌ 2 H(+) + NADH(2-) + L-glutamate  (intracellular)
   Genes: ECL_02619
   KEGG R00245

39. ATP:L-glutamate 5-phosphotransferase (MNXR32778_i), EC 2.7.2.11
   ATP + L-glutamate ⇌ L-gamma-glutamyl phosphate(2-) + ADP  (intracellular)
   Genes: ECL_01074
   KEGG R00239

40. L-glutamate-5-semialdehyde:NADP+ 5-oxidoreductase (phosphorylating) (MNXR2454_i), EC 1.2.1.41
   H(+) + L-gamma-glutamyl phosphate(2-) + NADPH ⇌ L-glutamic 5-semialdehyde zwitterion + NADP(+) + phosphate  (intracellular)
   Genes: ECL_01075
   KEGG R03313

41. 4-Aminobutyraldehyde:NAD+ oxidoreductase (MNXR14923_i), EC 1.2.1.3
   H2O + 4-ammoniobutanal + NADP(+) ⇌ 2 H(+) + 4-aminobutanoate + NADPH  (intracellular)
   Genes: ECL_00728
   KEGG R01986

42. 4-(Glutamylamino)butanoate amidohydrolase (MNXR31549_i), EC 3.5.1.94
   4-(L-gamma-glutamylamino)butanoate + H2O ⇌ 4-aminobutanoate + L-glutamate  (intracellular)
   Genes: ECL_02226
   KEGG R07419

43. 4-aminobutanal:NAD+ 1-oxidoreductase (MNXR337_i), EC 1.2.1.-, 1.2.1.19, 1.2.1.3
   H2O + 4-ammoniobutanal + NAD(+) ⇌ 2 H(+) + NADH(2-) + 4-aminobutanoate  (intracellular)
   Genes: ECL_01853 or ECL_00728
   KEGG R02549

44. N4-Acetylaminobutanal:NAD+ oxidoreductase (MNXR3689_i), EC 1.2.1.3
   2 H(+) + NADH(2-) + 4-acetamidobutanoate ⇌ 4-acetamidobutanal + H2O + NAD(+)  (intracellular)
   Genes: ECL_00728
   KEGG R05050

45. L-glutamate:NAD+ oxidoreductase (deaminating) (MNXR32818_i), EC 1.4.1.2, 1.4.1.3, 1.4.1.4
   H2O + NAD(+) + L-glutamate ⇌ H(+) + NADH(2-) + NH4(+) + 2-oxoglutarate  (intracellular)
   Genes: ECL_02460 or ECL_02725 or ECL_04602 or ECL_04603
   KEGG R00243

46. putrescine:2-oxoglutarate aminotransferase (MNXR32288_i), EC 2.6.1.29, 2.6.1.82
   putrescine + 2-oxoglutarate ⇌ 4-ammoniobutanal + L-glutamate  (intracellular)
   Genes: ECL_04458
   KEGG R01155

47. glutamate putrescine ligase (MNXR33952_i), EC 6.3.1.11
   H(+) + gamma-L-glutamylputrescinium(1+) + ADP + phosphate ⇌ putrescine + ATP + L-glutamate  (intracellular)
   Genes: ECL_02225
   KEGG R07414

48. N2-Acetyl-L-ornithine:L-glutamate N-acetyltransferase (MNXR33559_i), EC 2.3.1.35
   L-ornithinium(1+) + N-acetyl-L-glutamate(2-) ⇌ N(2)-acetyl-L-ornithine zwitterion + L-glutamate  (intracellular)
   Genes: ECL_05031
   KEGG R02282

49. N2-Acetyl-L-ornithine amidohydrolase (MNXR437_i), EC 3.5.1.14, 3.5.1.16
   H2O + N(2)-acetyl-L-ornithine zwitterion ⇌ L-ornithinium(1+) + acetate  (intracellular)
   Genes: ECL_05031
   KEGG R00669

50. Carbamoyl-phosphate:L-ornithine carbamoyltransferase (MNXR3940_i), EC 2.1.3.3
   H(+) + L-citrulline zwitterion + phosphate ⇌ L-ornithinium(1+) + carbamoyl phosphate(2-)  (intracellular)
   Genes: ECL_00669 or ECL_00678
   KEGG R01398

51. N-acetyl-L-citrulline amidohydrolase (MNXR8886_i), EC 3.5.1.16, 3.5.1.-
   H2O + N-acetyl-L-citrullinate ⇌ L-citrulline zwitterion + acetate  (intracellular)
   Genes: ECL_05031
   KEGG R09107

52. N-Acetylputrescine acetylhydrolase (MNXR6538_i), EC 3.5.1.62
   putrescine + acetate ⇌ N-acetylputrescinium + H2O  (intracellular)
   Genes: ECL_02186
   KEGG R01156

53. L-Citrulline:L-aspartate ligase (AMP-forming) (MNXR783_i), EC 6.3.4.5
   H(+) + diphosphate(3-) + AMP + (N(omega)-L-arginino)succinate(1-) ⇌ L-citrulline zwitterion + ATP + L-aspartate(1-)  (intracellular)
   Genes: ECL_04553
   KEGG R01954

54. L-Arginine iminohydrolase (MNXR777_i), EC 3.5.3.15, 3.5.3.6
   H2O + L-argininium(1+) ⇌ NH4(+) + L-citrulline zwitterion  (intracellular)
   Genes: ECL_00671 or ECL_04465
   KEGG R00552

55. L-Arginine,NADPH:oxygen oxidoreductase (nitric-oxide-forming) (MNXR7577_i), EC 1.14.13.165, 1.14.13.39
   4 H2O + 2 L-citrulline zwitterion + 2 nitric oxide + 3 NADP(+) ⇌ H(+) + 4 dioxygen + 3 NADPH + 2 L-argininium(1+)  (intracellular)
   Genes: ECL_00671 or ECL_04465
   KEGG R00557

56. 2-(Nomega-L-arginino)succinate arginine-lyase (fumarate-forming) (MNXR782_i), EC 4.3.2.1
   L-argininium(1+) + fumarate(2-) ⇌ (N(omega)-L-arginino)succinate(1-)  (intracellular)
   Genes: ECL_05028
   KEGG R01086

57. succinyl-CoA:L-arginine N2-succinyltransferase (MNXR879_i), EC 2.3.1.109
   H(+) + CoA + N(2)-(3-carboxylatopropionyl)-L-arginine(1-) ⇌ L-argininium(1+) + succinyl-CoA(5-)  (intracellular)
   Genes: ECL_02448
   KEGG R00832

58. Creatinine iminohydrolase (MNXR5481_i), EC 3.5.4.1, 3.5.4.21
   H(+) + creatinine + H2O ⇌ NH4(+) + N-methylhydantoin  (intracellular)
   Genes: ECL_04741
   KEGG R02922

59. L-proline:(acceptor) oxidoreductase (MNXR56693_i), EC 1.5.99.8
   H(+) + AH2 + (S)-1-pyrroline-5-carboxylate ⇌ L-proline + an oxidized electron acceptor  (intracellular)
   Genes: ECL_02619 or ECL_01144
   KEGG R01253

60. Urea:carbon-dioxide ligase (ADP-forming) (MNXR5299_i), EC 6.3.4.6
   H(+) + urea-1-carboxylate + ADP + phosphate ⇌ urea + ATP + bicarbonate  (intracellular)
   Genes: ECL_02194
   KEGG R00774

61. ATP:N-acetyl-L-glutamate 5-phosphotransferase (MNXR382_i), EC 2.7.2.8
   ATP + N-acetyl-L-glutamate(2-) ⇌ N-acetyl-L-gamma-glutamyl phosphate(3-) + ADP  (intracellular)
   Genes: ECL_05029
   KEGG R02649

Genes: ECL_04387, ECL_04388, ECL_04389, ECL_00670, ECL_03998, ECL_04553, ECL_05028, ECL_02460, ECL_02725, ECL_04602, ECL_04603, ECL_05111, ECL_01990, ECL_02619, ECL_00926, ECL_00925, ECL_00669, ECL_00678, ECL_04141, ECL_05029, ECL_05030, ECL_04736, ECL_05031, ECL_01144, ECL_01448, ECL_04269, ECL_04268, ECL_02448, ECL_02446, ECL_02449, ECL_02447, ECL_02445, ECL_03025, ECL_04303, ECL_01074, ECL_01075, ECL_02225, ECL_02230, ECL_02229, ECL_02226, ECL_04458, ECL_01853, ECL_00728, ECL_02186, ECL_02194, ECL_02193, ECL_00671, ECL_04465, ECL_04741